Path2Models BMID000000142012: Selenocompound metabolism
Organism: Paenibacillus sp. (strain JDR-2)
13 reactions and 26 genes.
The model assigns no subsystems; reactions are grouped by the KEGG pathway of their KEGG reaction, so a group may be only a fragment of its pathway. Arrows are two-way because the pipeline did not curate directions.

reaction | equation | compartment | EC | gene rule | PMID
MNXR15372_i: Hydrogen selenide:NADP+ oxidoreductase | 2 H(+) + 3 H2O + 3 NADP(+) + hydrogen selenide <-> 5 H(+) + selenous acid + 3 NADPH | intracellular | 1.8.1.2, 1.8.1.9 | Pjdr2_0169 or Pjdr2_0784 or Pjdr2_1133 or Pjdr2_2676 or Pjdr2_3247 or Pjdr2_4835 or Pjdr2_5995 | -
MNXR61124_i: R09367 | H(+) + selenous acid + 4 glutathione <-> glutathione disulfide(2-) + 3 H2O + selenodiglutathione(2-) | intracellular | - | - | -
MNXR4805_i: ATP:selenide, water phosphotransferase | H2O + ATP + hydrogen selenide <-> H(+) + selenophosphate + AMP + phosphate | intracellular | 2.7.9.3 | Pjdr2_4148 or MetaCyc_GH5H_4245_MONOMER | -
MNXR55909_i: selenophosphate:L-seryl-tRNASec selenium transferase | H(+) + phosphate + L-selenocysteinyl-tRNA(Sec) <-> selenophosphate + L-seryl-tRNA(Sec) | intracellular | 2.9.1.1 | Pjdr2_0940 or MetaCyc_GH5H_981_MONOMER | -
MNXR57189_i: L-selenocysteine selenide-lyase (L-alanine-forming) | H(+) + L-alanine zwitterion + an oxidized electron acceptor + hydrogen selenide <-> AH2 + L-selenocysteine zwitterion | intracellular | 4.4.1.16 | Pjdr2_4617 | -
MNXR15849_i: O-phosphorylhomoserine:selenocysteine Se-(3-amino-3-carboxypropyl)transferase | H(+) + O-phosphonato-L-homoserine(2-) + L-selenocysteine zwitterion <-> H(+) + L-selenocystathionine + phosphate | intracellular | 2.5.1.-, 2.5.1.48 | Pjdr2_4798 | -
MNXR11613_i: O4-succinyl-L-homoserine:L-selenocysteine Se-(3-amino-3-carboxypropyl)transferase | H(+) + L-selenocystathionine + succinate(2-) <-> L-selenocysteine zwitterion + O-succinyl-L-homoserinate(1-) | intracellular | 2.5.1.48 | Pjdr2_4798 | -
MNXR15847_i: Selenocystathionine L-homocysteine-lyase (deaminating) | 2 H(+) + NH4(+) + pyruvate + selenohomocysteine <-> 2 H(+) + L-selenocystathionine + H2O | intracellular | 4.4.1.8 | Pjdr2_3591 or Pjdr2_4797 or Pjdr2_5104 or MetaCyc_GH5H_1437_MONOMER | -
MNXR55908_i: ATP:selenate adenylyltransferase | 2 H(+) + selenic acid + ATP <-> 2 H(+) + diphosphate(3-) + adenosine 5'-phosphoselenate | intracellular | 2.7.7.4 | Pjdr2_4239 or Pjdr2_4240 or MetaCyc_GH5H_4337_MONOMER or MetaCyc_GH5H_4336_MONOMER | -
MNXR59708_i: Selenomethionine:tRNAMet ligase (AMP-forming) | diphosphate(3-) + AMP + Sem-tRNA(Met) <-> L-selenomethionine + ATP + tRNA(Met) | intracellular | 6.1.1.10 | Pjdr2_2273 or Pjdr2_3139 | -
MNXR61122_i: 5-methyltetrahydropteroyltri-L-glutamate:L-selenohomocysteine Se-methyltransferase | 5 H(+) + L-selenomethionine + tetrahydropteroyltri-L-glutamate(4-) <-> 5 H(+) + selenohomocysteine + 5-methyltetrahydropteroyltri-L-glutamate(4-) | intracellular | 2.1.1.13, 2.1.1.14 | Pjdr2_2627 or Pjdr2_2828 or MetaCyc_GH5H_2918_MONOMER | -
MNXR61123_i: Se-methyl-L-selenocysteine methaneselenol-lyase (deaminating; pyruvate-forming) | H2O + Se-methyl-L-selenocysteine zwitterion <-> NH4(+) + pyruvate + methylselenol | intracellular | 4.4.1.16 | Pjdr2_4617 | -
MNXR61128_i: methaneselenol:NADP+ oxidoreductase | 2 H2O + 2 NADP(+) + methylselenol <-> 2 H(+) + Methylselenic acid + 2 NADPH | intracellular | 1.8.1.9 | Pjdr2_0169 or Pjdr2_0784 or Pjdr2_1133 or Pjdr2_2676 or Pjdr2_3247 or Pjdr2_4835 or Pjdr2_5995 | -